One subsystem of Diaphorobacter-nitroreducens (paromita98/RECONSTRUCTION-OF-GENOME-SCALE-METABOLIC-MODEL), a genome-scale metabolic model of Diaphorobacter nitroreducens: 10 reactions.

- NAD + Lithocholate <-> H+ + NADH + 3-Oxo-5beta-cholanate in the cytosol. 3alpha-Hydroxy-5beta-cholanate:NAD+ oxidoreductase (EC 1.1.1.52), no gene assigned. KEGG R04139; MetaNetX MNXR108682.
- NAD + Isolithocholate <-> H+ + NADH + 3-Oxo-5beta-cholanate in the cytosol. 3beta-hydroxycholanate 3-dehydrogenase (NAD+) forming isoLCA (EC 1.1.1.391), no gene assigned.
- NADP + Isolithocholate <-> H+ + NADPH + 3-Oxo-5beta-cholanate in the cytosol. 3beta-hydroxycholanate 3-dehydrogenase (NADP+) forming isoLCA (EC 1.1.1.393), no gene assigned.
- NAD + Cholate <-> H+ + NADH + (5beta,7alpha,12alpha)-7,12-dihydroxy-3-oxocholan-24-oate in the cytosol. 3,7,12-trioxo-5beta-cholanate dehydrogenase (EC 1.1.1.52), no gene assigned.
- H+ + NADH + (5beta,7alpha,12alpha)-7,12-dihydroxy-3-oxocholan-24-oate <-> NAD + (3beta,5beta,7alpha,12alpha)-3,7,12-trihydroxycholan-24-oate in the cytosol. 3beta-hydroxysteroid dehydrogenase (EC 1.1.1.391), no gene assigned.
- NAD + 3beta,12alpha-dihydroxy-5beta-cholan-24-oate <-> H+ + NADH + (5beta,12alpha)-12-hydroxy-3-oxocholan-24-oate in the cytosol. 3beta-hydroxycholanate 3-dehydrogenase (NAD+) forming isoDCA, no gene assigned.
- NAD + Deoxycholate <-> H+ + NADH + (5beta,12alpha)-12-hydroxy-3-oxocholan-24-oate in the cytosol. 3alpha-hydroxycholanate dehydrogenase (NAD+) utilizing DCA (EC 1.1.1.52), no gene assigned.
- NADP + 3beta,12alpha-dihydroxy-5beta-cholan-24-oate <-> H+ + NADPH + (5beta,12alpha)-12-hydroxy-3-oxocholan-24-oate in the cytosol. 3beta-hydroxycholanate 3-dehydrogenase (NADP+) forming isoDCA (EC 1.1.1.393), no gene assigned.
- NAD [cytosol] + Cholate [extracellular space] <-> H+ [cytosol] + NADH [cytosol] + (5beta,7alpha,12alpha)-7,12-dihydroxy-3-oxocholan-24-oate [extracellular space]. 3-alpha hydroxysteroid dehydrogenase, NAD+ dependent (EC 1.1.1.52), no gene assigned.
- H+ [cytosol] + NADH [cytosol] + (5beta,7alpha,12alpha)-7,12-dihydroxy-3-oxocholan-24-oate [extracellular space] <-> NAD [cytosol] + (3beta,5beta,7alpha,12alpha)-3,7,12-trihydroxycholan-24-oate [extracellular space]. 3-beta hydroxysteroid dehydrogenase, NAD+ dependent (EC 1.1.1.391), no gene assigned.

Subsystem: bile acids 3-O-epimerization